Cardiolipin Biosynthesis CL(16:1(9Z)/20:5(5Z,8Z,11Z,14Z,17Z)/20:2(11Z,14Z)/16:1(9Z)) (SMP0642286)

Organism: Rattus norvegicus
Category: Metabolite Pathway / Metabolic
Propagated by homology from SMP02

Description:
Cardiolipin (CL) is an important component of the inner mitochondrial membrane where it constitutes about 20% of the total lipid composition. It is essential for the optimal function of numerous enzymes that are involved in mitochondrial energy metabolism (Wikipedia). Cardiolipin biosynthesis occurs mainly in the mitochondria, but there also exists an alternative synthesis route for CDP-diacylglycerol that takes place in the endoplasmic reticulum. This second route may supplement this pathway. All membrane-localized enzymes are coloured dark green in the image. First, dihydroxyacetone phosphate (or glycerone phosphate) from glycolysis is used by the cytosolic enzyme glycerol-3-phosphate dehydrogenase [NAD(+)] to synthesize sn-glycerol 3-phosphate. Second, the mitochondrial outer membrane enzyme glycerol-3-phosphate acyltransferase esterifies an acyl-group to the sn-1 position of sn-glycerol 3-phosphate to form 1-acyl-sn-glycerol 3-phosphate (lysophosphatidic acid or LPA). Third, the enzyme 1-acyl-sn-glycerol-3-phosphate acyltransferase converts LPA into phosphatidic acid (PA or 1,2-diacyl-sn-glycerol 3-phosphate) by esterifying an acyl-group to the sn-2 position of the glycerol backbone. PA is then transferred to the inner mitochondrial membrane to continue cardiolipin synthesis. Fourth, magnesium-dependent phosphatidate cytidylyltransferase catalyzes the conversion of PA into CDP-diacylglycerol. Fifth, CDP-diacylglycerol--glycerol-3-phosphate 3-phosphatidyltransferase synthesizes phosphatidylglycerophosphate (PGP). Sixth, phosphatidylglycerophosphatase and protein-tyrosine phosphatase dephosphorylates PGP to form phosphatidylglycerol (PG). Last, cardiolipin synthase catalyzes the synthesis of cardiolipin by transferring a phosphatidyl group from a second CDP-diacylglycerol to PG. It requires a divalent metal cation cofactor.

References:
PMID 15057822, PMID 22673903, PMID 15489334, PMID 15632090